272634.6 (emmamglass/PATHGENN): Selenocompound metabolism
Organism: Mycoplasmoides pneumoniae M129
5 reactions and 8 genes.
The model file names no subsystems; reactions are grouped by the subsystem or pathway that their identifiers have in BiGG, VMH, KEGG or MetaCyc, so a group may be only a fragment of its pathway.
Identifiers like alus:STSP2_01044 are KEGG genes, often of other species, which seem to stand in for this genome's matching genes.

reaction | equation | compartment | EC | gene rule | PMID
rxn23129_c: ATP:selenate adenylyltransferase | Selenate + ATP ⇌ PPi + Adenylylselenate | cytosol | 2.7.7.4 | alus:STSP2_01044 or noa:BKM31_10935 or ppse:BN5_3491 or bsym:CIT39_26695 | -
rxn32752_c: Hydrogen selenide:NADP+ oxidoreductase | Selenite + 3 NADPH + 4 H+ ⇌ Selenide + 3 H2O + 3 NADP | cytosol | 1.8.1.-, 1.8.1.9 | mkn:MKAN_27165 or mpn:MPN240 | -
rxn34306_c: CHLREDRAFT_179884 aminotransferase-like protein [SP:A8JGE3_CHLRE] | Selenocysteine + AH2 ⇌ L-Alanine + Selenide + A | cytosol | 4.4.1.16 | mpn:MPN487 | -
rxn16213_c: methaneselenol:NADP+ oxidoreductase | Methylselenic acid + 2 NADPH + 3 H+ ⇌ Methaneselenol + 2 H2O + 2 NADP | cytosol | 1.8.1.9 | mkn:MKAN_27165 or mpn:MPN240 | -
rxn06781_c: Selenomethionine:tRNAMet ligase (AMP-forming) | ATP + 2 H+ + Selenomethionine + tRNA(Met) ⇌ Selenomethionyl-tRNA(Met) + PPi + AMP | cytosol | 6.1.1.10 | mpn:MPN023 | -

Genes: alus:STSP2_01044, noa:BKM31_10935, ppse:BN5_3491, bsym:CIT39_26695, mkn:MKAN_27165, mpn:MPN240, mpn:MPN487, mpn:MPN023